One subsystem of Path2Models BMID000000141458, a genome-scale metabolic model of Campylobacter jejuni subsp. doylei (strain ATCC BAA-1458 / RM4099 / 269.97): 2 reactions and 1 gene.
The model assigns no subsystems; reactions are grouped by the KEGG pathway of their KEGG reaction, so a group may be only a fragment of its pathway. Arrows are two-way because the pipeline did not curate directions.

1. N6-(L-1,3-Dicarboxypropyl)-L-lysine:NAD+ oxidoreductase (L-lysine-forming), EC 1.5.1.7
   H2O + L-saccharopine + NAD(+) ⇌ H(+) + NADH(2-) + 2-oxoglutarate + L-lysinium(1+)  (intracellular)
   Genes: JJD26997_0186

2. N6-(L-1,3-Dicarboxypropyl)-L-lysine:NADP+ oxidoreductase (L-lysine-forming), EC 1.5.1.7, 1.5.1.8
   H2O + L-saccharopine + NADP(+) ⇌ H(+) + 2-oxoglutarate + NADPH + L-lysinium(1+)  (intracellular)
   Genes: JJD26997_0186

Subsystem: Lysine degradation